Model Exported from COBRA Toolbox (emilpaulitz/PCM): Water-water cycle (part 12 of 35)
Organism: an organism or community that the file does not name
859 reactions and 61 genes.

reaction | equation | compartment | EC | gene rule | PMID
photosystem II | 2 H2O, water [chloroplast] + 4 H+, proton [chloroplast] + 4 Photon [chloroplast] + 2 Plastoquinone-9 [chloroplast] + 0.00585607 prot_G00178 [chloroplast] + 0.00847227 prot_G00239 [chloroplast] + 0.0043989 prot_G00309 [chloroplast] + 0.00851752 prot_G00338 [chloroplast] + 0.00354605 prot_G00453 [chloroplast] + 0.00411388 prot_G00557 [chloroplast] + 0.00334461 prot_G00950 [chloroplast] + 0.00747528 prot_G00967 [chloroplast] + 0.0106338 prot_G01351 [chloroplast] + 0.0230915 prot_G01582 [chloroplast] + 0.0033811 prot_G01624 [chloroplast] + 0.0118793 prot_G01653 [chloroplast] + 0.0170967 prot_G01663 [chloroplast] + 0.0144323 prot_P56761 [chloroplast] + 0.00342562 prot_P56779 [chloroplast] + 0.00150243 prot_P56781 [chloroplast] + 0.0025454 prot_P56782 [chloroplast] + 0.00239724 prot_P56790 [chloroplast] + 0.00163125 prot_P60129 [chloroplast] + 0.00139477 prot_P61839 [chloroplast] + 0.00161446 prot_P62095 [chloroplast] + 0.00152104 prot_P62100 [chloroplast] + 0.00138054 prot_P62109 [chloroplast] + 0.00172321 prot_P62113 [chloroplast] → O2, oxygen [chloroplast] + 4 H+, proton [thylakoidLumen] + 2 Plastoquinol-9 [chloroplast] | several | 1.10.3.9 | ATZin9_CG10040 and ATZin9_CG10440 and ATZin9_CG10800 and ATZin9_CG10860 and AtCg00070 and AtCg00080 and AtCg00220 and AtCg00270 and AtCg00300 and AtCg00550 and AtCg00560 and AtCg00570 and AtCg00580 and AtCg00690 and AtCg00700 and ATZin9_1G15510 and ATZin9_1G42340 and ATZin9_1G59980 and ATZin9_1G70640 and ATZin9_2G15290 and ATZin9_2G30920 and ATZin9_3G30300 and ATZin9_4G14790 and ATZin9_5G64690 | -
photosystem II | 2 H2O, water [chloroplast] + 4 H+, proton [chloroplast] + 4 Photon [chloroplast] + 2 Plastoquinone-9 [chloroplast] + 0.00585607 prot_G00178 [chloroplast] + 0.00847227 prot_G00239 [chloroplast] + 0.0043989 prot_G00309 [chloroplast] + 0.00851752 prot_G00338 [chloroplast] + 0.00354605 prot_G00453 [chloroplast] + 0.00411388 prot_G00557 [chloroplast] + 0.00334461 prot_G00950 [chloroplast] + 0.00747528 prot_G00967 [chloroplast] + 0.0106338 prot_G01351 [chloroplast] + 0.0230915 prot_G01582 [chloroplast] + 0.0033811 prot_G01628 [chloroplast] + 0.0118793 prot_G01653 [chloroplast] + 0.0170967 prot_G01684 [chloroplast] + 0.0144323 prot_P56761 [chloroplast] + 0.00342562 prot_P56779 [chloroplast] + 0.00150243 prot_P56781 [chloroplast] + 0.0025454 prot_P56782 [chloroplast] + 0.00239724 prot_P56790 [chloroplast] + 0.00163125 prot_P60129 [chloroplast] + 0.00139477 prot_P61839 [chloroplast] + 0.00161446 prot_P62095 [chloroplast] + 0.00152104 prot_P62100 [chloroplast] + 0.00138054 prot_P62109 [chloroplast] + 0.00172321 prot_P62113 [chloroplast] → O2, oxygen [chloroplast] + 4 H+, proton [thylakoidLumen] + 2 Plastoquinol-9 [chloroplast] | several | 1.10.3.9 | ATZin9_CG10040 and ATZin9_CG10440 and ATZin9_CG10790 and ATZin9_CG10870 and AtCg00070 and AtCg00080 and AtCg00220 and AtCg00270 and AtCg00300 and AtCg00550 and AtCg00560 and AtCg00570 and AtCg00580 and AtCg00690 and AtCg00700 and ATZin9_1G15510 and ATZin9_1G42340 and ATZin9_1G59980 and ATZin9_1G70640 and ATZin9_2G15290 and ATZin9_2G30920 and ATZin9_3G30300 and ATZin9_4G14790 and ATZin9_5G64690 | -
photosystem II | 2 H2O, water [chloroplast] + 4 H+, proton [chloroplast] + 4 Photon [chloroplast] + 2 Plastoquinone-9 [chloroplast] + 0.00585607 prot_G00178 [chloroplast] + 0.00847227 prot_G00239 [chloroplast] + 0.0043989 prot_G00309 [chloroplast] + 0.00851752 prot_G00338 [chloroplast] + 0.00354605 prot_G00453 [chloroplast] + 0.00411388 prot_G00557 [chloroplast] + 0.00334461 prot_G00950 [chloroplast] + 0.00747528 prot_G00967 [chloroplast] + 0.0106338 prot_G01351 [chloroplast] + 0.0170967 prot_G01652 [chloroplast] + 0.0118793 prot_G01653 [chloroplast] + 0.0033811 prot_G01681 [chloroplast] + 0.0254697 prot_G01688 [chloroplast] + 0.0144323 prot_P56761 [chloroplast] + 0.00342562 prot_P56779 [chloroplast] + 0.00150243 prot_P56781 [chloroplast] + 0.0025454 prot_P56782 [chloroplast] + 0.00239724 prot_P56790 [chloroplast] + 0.00163125 prot_P60129 [chloroplast] + 0.00139477 prot_P61839 [chloroplast] + 0.00161446 prot_P62095 [chloroplast] + 0.00152104 prot_P62100 [chloroplast] + 0.00138054 prot_P62109 [chloroplast] + 0.00172321 prot_P62113 [chloroplast] → O2, oxygen [chloroplast] + 4 H+, proton [thylakoidLumen] + 2 Plastoquinol-9 [chloroplast] | several | 1.10.3.9 | ATZin9_CG10040 and ATZin9_CG10200 and ATZin9_CG10930 and ATZin9_CG10940 and AtCg00070 and AtCg00080 and AtCg00220 and AtCg00270 and AtCg00300 and AtCg00550 and AtCg00560 and AtCg00570 and AtCg00580 and AtCg00690 and AtCg00700 and ATZin9_1G15510 and ATZin9_1G42340 and ATZin9_1G59980 and ATZin9_1G70640 and ATZin9_2G15290 and ATZin9_2G30920 and ATZin9_3G30300 and ATZin9_4G14790 and ATZin9_5G64690 | -
photosystem II | 2 H2O, water [chloroplast] + 4 H+, proton [chloroplast] + 4 Photon [chloroplast] + 2 Plastoquinone-9 [chloroplast] + 0.00585607 prot_G00178 [chloroplast] + 0.00847227 prot_G00239 [chloroplast] + 0.0043989 prot_G00309 [chloroplast] + 0.00851752 prot_G00338 [chloroplast] + 0.00354605 prot_G00453 [chloroplast] + 0.00411388 prot_G00557 [chloroplast] + 0.00334461 prot_G00950 [chloroplast] + 0.00747528 prot_G00967 [chloroplast] + 0.0106338 prot_G01351 [chloroplast] + 0.0118793 prot_G01598 [chloroplast] + 0.0033811 prot_G01628 [chloroplast] + 0.0170967 prot_G01663 [chloroplast] + 0.0254697 prot_G01688 [chloroplast] + 0.0144323 prot_P56761 [chloroplast] + 0.00342562 prot_P56779 [chloroplast] + 0.00150243 prot_P56781 [chloroplast] + 0.0025454 prot_P56782 [chloroplast] + 0.00239724 prot_P56790 [chloroplast] + 0.00163125 prot_P60129 [chloroplast] + 0.00139477 prot_P61839 [chloroplast] + 0.00161446 prot_P62095 [chloroplast] + 0.00152104 prot_P62100 [chloroplast] + 0.00138054 prot_P62109 [chloroplast] + 0.00172321 prot_P62113 [chloroplast] → O2, oxygen [chloroplast] + 4 H+, proton [thylakoidLumen] + 2 Plastoquinol-9 [chloroplast] | several | 1.10.3.9 | ATZin9_CG10140 and ATZin9_CG10200 and ATZin9_CG10860 and ATZin9_CG10870 and AtCg00070 and AtCg00080 and AtCg00220 and AtCg00270 and AtCg00300 and AtCg00550 and AtCg00560 and AtCg00570 and AtCg00580 and AtCg00690 and AtCg00700 and ATZin9_1G15510 and ATZin9_1G42340 and ATZin9_1G59980 and ATZin9_1G70640 and ATZin9_2G15290 and ATZin9_2G30920 and ATZin9_3G30300 and ATZin9_4G14790 and ATZin9_5G64690 | -
photosystem II | 2 H2O, water [chloroplast] + 4 H+, proton [chloroplast] + 4 Photon [chloroplast] + 2 Plastoquinone-9 [chloroplast] + 0.00585607 prot_G00178 [chloroplast] + 0.00847227 prot_G00239 [chloroplast] + 0.0043989 prot_G00309 [chloroplast] + 0.00851752 prot_G00338 [chloroplast] + 0.00354605 prot_G00453 [chloroplast] + 0.00411388 prot_G00557 [chloroplast] + 0.00334461 prot_G00950 [chloroplast] + 0.00721216 prot_G01160 [chloroplast] + 0.0106338 prot_G01351 [chloroplast] + 0.0230915 prot_G01582 [chloroplast] + 0.0118793 prot_G01629 [chloroplast] + 0.0170967 prot_G01652 [chloroplast] + 0.0033811 prot_G01680 [chloroplast] + 0.0144323 prot_P56761 [chloroplast] + 0.00342562 prot_P56779 [chloroplast] + 0.00150243 prot_P56781 [chloroplast] + 0.0025454 prot_P56782 [chloroplast] + 0.00239724 prot_P56790 [chloroplast] + 0.00163125 prot_P60129 [chloroplast] + 0.00139477 prot_P61839 [chloroplast] + 0.00161446 prot_P62095 [chloroplast] + 0.00152104 prot_P62100 [chloroplast] + 0.00138054 prot_P62109 [chloroplast] + 0.00172321 prot_P62113 [chloroplast] → O2, oxygen [chloroplast] + 4 H+, proton [thylakoidLumen] + 2 Plastoquinol-9 [chloroplast] | several | 1.10.3.9 | ATZin9_CG10440 and ATZin9_CG10550 and ATZin9_CG10930 and ATZin9_CG11140 and AtCg00070 and AtCg00080 and AtCg00220 and AtCg00270 and AtCg00300 and AtCg00550 and AtCg00560 and AtCg00570 and AtCg00580 and AtCg00690 and AtCg00700 and ATZin9_1G15510 and ATZin9_1G42340 and ATZin9_1G59980 and ATZin9_1G70640 and ATZin9_2G15290 and ATZin9_2G30920 and ATZin9_3G30300 and ATZin9_4G28790 and ATZin9_5G64690 | -
photosystem II | 2 H2O, water [chloroplast] + 4 H+, proton [chloroplast] + 4 Photon [chloroplast] + 2 Plastoquinone-9 [chloroplast] + 0.00585607 prot_G00178 [chloroplast] + 0.00847227 prot_G00239 [chloroplast] + 0.0043989 prot_G00309 [chloroplast] + 0.00851752 prot_G00338 [chloroplast] + 0.00354605 prot_G00453 [chloroplast] + 0.00411388 prot_G00557 [chloroplast] + 0.00334461 prot_G00950 [chloroplast] + 0.00747528 prot_G00967 [chloroplast] + 0.0106338 prot_G01351 [chloroplast] + 0.0118793 prot_G01598 [chloroplast] + 0.0033811 prot_G01624 [chloroplast] + 0.0170967 prot_G01652 [chloroplast] + 0.0254697 prot_G01688 [chloroplast] + 0.0144323 prot_P56761 [chloroplast] + 0.00342562 prot_P56779 [chloroplast] + 0.00150243 prot_P56781 [chloroplast] + 0.0025454 prot_P56782 [chloroplast] + 0.00239724 prot_P56790 [chloroplast] + 0.00163125 prot_P60129 [chloroplast] + 0.00139477 prot_P61839 [chloroplast] + 0.00161446 prot_P62095 [chloroplast] + 0.00152104 prot_P62100 [chloroplast] + 0.00138054 prot_P62109 [chloroplast] + 0.00172321 prot_P62113 [chloroplast] → O2, oxygen [chloroplast] + 4 H+, proton [thylakoidLumen] + 2 Plastoquinol-9 [chloroplast] | several | 1.10.3.9 | ATZin9_CG10140 and ATZin9_CG10200 and ATZin9_CG10800 and ATZin9_CG10930 and AtCg00070 and AtCg00080 and AtCg00220 and AtCg00270 and AtCg00300 and AtCg00550 and AtCg00560 and AtCg00570 and AtCg00580 and AtCg00690 and AtCg00700 and ATZin9_1G15510 and ATZin9_1G42340 and ATZin9_1G59980 and ATZin9_1G70640 and ATZin9_2G15290 and ATZin9_2G30920 and ATZin9_3G30300 and ATZin9_4G14790 and ATZin9_5G64690 | -
photosystem II | 2 H2O, water [chloroplast] + 4 H+, proton [chloroplast] + 4 Photon [chloroplast] + 2 Plastoquinone-9 [chloroplast] + 0.00585607 prot_G00178 [chloroplast] + 0.00847227 prot_G00239 [chloroplast] + 0.0043989 prot_G00309 [chloroplast] + 0.00851752 prot_G00338 [chloroplast] + 0.00354605 prot_G00453 [chloroplast] + 0.00411388 prot_G00557 [chloroplast] + 0.00334461 prot_G00950 [chloroplast] + 0.00747528 prot_G00967 [chloroplast] + 0.0106338 prot_G01351 [chloroplast] + 0.0118793 prot_G01598 [chloroplast] + 0.0033811 prot_G01681 [chloroplast] + 0.0170967 prot_G01684 [chloroplast] + 0.0254697 prot_G01688 [chloroplast] + 0.0144323 prot_P56761 [chloroplast] + 0.00342562 prot_P56779 [chloroplast] + 0.00150243 prot_P56781 [chloroplast] + 0.0025454 prot_P56782 [chloroplast] + 0.00239724 prot_P56790 [chloroplast] + 0.00163125 prot_P60129 [chloroplast] + 0.00139477 prot_P61839 [chloroplast] + 0.00161446 prot_P62095 [chloroplast] + 0.00152104 prot_P62100 [chloroplast] + 0.00138054 prot_P62109 [chloroplast] + 0.00172321 prot_P62113 [chloroplast] → O2, oxygen [chloroplast] + 4 H+, proton [thylakoidLumen] + 2 Plastoquinol-9 [chloroplast] | several | 1.10.3.9 | ATZin9_CG10140 and ATZin9_CG10200 and ATZin9_CG10790 and ATZin9_CG10940 and AtCg00070 and AtCg00080 and AtCg00220 and AtCg00270 and AtCg00300 and AtCg00550 and AtCg00560 and AtCg00570 and AtCg00580 and AtCg00690 and AtCg00700 and ATZin9_1G15510 and ATZin9_1G42340 and ATZin9_1G59980 and ATZin9_1G70640 and ATZin9_2G15290 and ATZin9_2G30920 and ATZin9_3G30300 and ATZin9_4G14790 and ATZin9_5G64690 | -
photosystem II | 2 H2O, water [chloroplast] + 4 H+, proton [chloroplast] + 4 Photon [chloroplast] + 2 Plastoquinone-9 [chloroplast] + 0.00585607 prot_G00178 [chloroplast] + 0.00847227 prot_G00239 [chloroplast] + 0.0043989 prot_G00309 [chloroplast] + 0.00851752 prot_G00338 [chloroplast] + 0.00354605 prot_G00453 [chloroplast] + 0.00411388 prot_G00557 [chloroplast] + 0.00334461 prot_G00950 [chloroplast] + 0.00747528 prot_G00967 [chloroplast] + 0.0106338 prot_G01351 [chloroplast] + 0.0230915 prot_G01582 [chloroplast] + 0.0033811 prot_G01624 [chloroplast] + 0.0118793 prot_G01653 [chloroplast] + 0.0170967 prot_G01684 [chloroplast] + 0.0144323 prot_P56761 [chloroplast] + 0.00342562 prot_P56779 [chloroplast] + 0.00150243 prot_P56781 [chloroplast] + 0.0025454 prot_P56782 [chloroplast] + 0.00239724 prot_P56790 [chloroplast] + 0.00163125 prot_P60129 [chloroplast] + 0.00139477 prot_P61839 [chloroplast] + 0.00161446 prot_P62095 [chloroplast] + 0.00152104 prot_P62100 [chloroplast] + 0.00138054 prot_P62109 [chloroplast] + 0.00172321 prot_P62113 [chloroplast] → O2, oxygen [chloroplast] + 4 H+, proton [thylakoidLumen] + 2 Plastoquinol-9 [chloroplast] | several | 1.10.3.9 | ATZin9_CG10040 and ATZin9_CG10440 and ATZin9_CG10790 and ATZin9_CG10800 and AtCg00070 and AtCg00080 and AtCg00220 and AtCg00270 and AtCg00300 and AtCg00550 and AtCg00560 and AtCg00570 and AtCg00580 and AtCg00690 and AtCg00700 and ATZin9_1G15510 and ATZin9_1G42340 and ATZin9_1G59980 and ATZin9_1G70640 and ATZin9_2G15290 and ATZin9_2G30920 and ATZin9_3G30300 and ATZin9_4G14790 and ATZin9_5G64690 | -
photosystem II | 2 H2O, water [chloroplast] + 4 H+, proton [chloroplast] + 4 Photon [chloroplast] + 2 Plastoquinone-9 [chloroplast] + 0.00585607 prot_G00178 [chloroplast] + 0.00847227 prot_G00239 [chloroplast] + 0.0043989 prot_G00309 [chloroplast] + 0.00851752 prot_G00338 [chloroplast] + 0.00354605 prot_G00453 [chloroplast] + 0.00411388 prot_G00557 [chloroplast] + 0.00334461 prot_G00950 [chloroplast] + 0.00747528 prot_G00967 [chloroplast] + 0.0106338 prot_G01351 [chloroplast] + 0.0230915 prot_G01582 [chloroplast] + 0.0118793 prot_G01598 [chloroplast] + 0.0170967 prot_G01652 [chloroplast] + 0.0033811 prot_G01680 [chloroplast] + 0.0144323 prot_P56761 [chloroplast] + 0.00342562 prot_P56779 [chloroplast] + 0.00150243 prot_P56781 [chloroplast] + 0.0025454 prot_P56782 [chloroplast] + 0.00239724 prot_P56790 [chloroplast] + 0.00163125 prot_P60129 [chloroplast] + 0.00139477 prot_P61839 [chloroplast] + 0.00161446 prot_P62095 [chloroplast] + 0.00152104 prot_P62100 [chloroplast] + 0.00138054 prot_P62109 [chloroplast] + 0.00172321 prot_P62113 [chloroplast] → O2, oxygen [chloroplast] + 4 H+, proton [thylakoidLumen] + 2 Plastoquinol-9 [chloroplast] | several | 1.10.3.9 | ATZin9_CG10140 and ATZin9_CG10440 and ATZin9_CG10550 and ATZin9_CG10930 and AtCg00070 and AtCg00080 and AtCg00220 and AtCg00270 and AtCg00300 and AtCg00550 and AtCg00560 and AtCg00570 and AtCg00580 and AtCg00690 and AtCg00700 and ATZin9_1G15510 and ATZin9_1G42340 and ATZin9_1G59980 and ATZin9_1G70640 and ATZin9_2G15290 and ATZin9_2G30920 and ATZin9_3G30300 and ATZin9_4G14790 and ATZin9_5G64690 | -
photosystem II | 2 H2O, water [chloroplast] + 4 H+, proton [chloroplast] + 4 Photon [chloroplast] + 2 Plastoquinone-9 [chloroplast] + 0.00585607 prot_G00178 [chloroplast] + 0.00847227 prot_G00239 [chloroplast] + 0.0043989 prot_G00309 [chloroplast] + 0.00851752 prot_G00338 [chloroplast] + 0.00354605 prot_G00453 [chloroplast] + 0.00411388 prot_G00557 [chloroplast] + 0.00334461 prot_G00950 [chloroplast] + 0.00747528 prot_G00967 [chloroplast] + 0.0106338 prot_G01351 [chloroplast] + 0.0170967 prot_G01575 [chloroplast] + 0.0230915 prot_G01582 [chloroplast] + 0.0118793 prot_G01598 [chloroplast] + 0.0033811 prot_G01681 [chloroplast] + 0.0144323 prot_P56761 [chloroplast] + 0.00342562 prot_P56779 [chloroplast] + 0.00150243 prot_P56781 [chloroplast] + 0.0025454 prot_P56782 [chloroplast] + 0.00239724 prot_P56790 [chloroplast] + 0.00163125 prot_P60129 [chloroplast] + 0.00139477 prot_P61839 [chloroplast] + 0.00161446 prot_P62095 [chloroplast] + 0.00152104 prot_P62100 [chloroplast] + 0.00138054 prot_P62109 [chloroplast] + 0.00172321 prot_P62113 [chloroplast] → O2, oxygen [chloroplast] + 4 H+, proton [thylakoidLumen] + 2 Plastoquinol-9 [chloroplast] | several | 1.10.3.9 | ATZin9_CG10140 and ATZin9_CG10440 and ATZin9_CG10540 and ATZin9_CG10940 and AtCg00070 and AtCg00080 and AtCg00220 and AtCg00270 and AtCg00300 and AtCg00550 and AtCg00560 and AtCg00570 and AtCg00580 and AtCg00690 and AtCg00700 and ATZin9_1G15510 and ATZin9_1G42340 and ATZin9_1G59980 and ATZin9_1G70640 and ATZin9_2G15290 and ATZin9_2G30920 and ATZin9_3G30300 and ATZin9_4G14790 and ATZin9_5G64690 | -
photosystem II | 2 H2O, water [chloroplast] + 4 H+, proton [chloroplast] + 4 Photon [chloroplast] + 2 Plastoquinone-9 [chloroplast] + 0.00585607 prot_G00178 [chloroplast] + 0.00847227 prot_G00239 [chloroplast] + 0.0043989 prot_G00309 [chloroplast] + 0.00851752 prot_G00338 [chloroplast] + 0.00354605 prot_G00453 [chloroplast] + 0.00411388 prot_G00557 [chloroplast] + 0.00334461 prot_G00950 [chloroplast] + 0.00747528 prot_G00967 [chloroplast] + 0.0106338 prot_G01351 [chloroplast] + 0.0118793 prot_G01639 [chloroplast] + 0.0033811 prot_G01668 [chloroplast] + 0.0254697 prot_G01688 [chloroplast] + 0.0170967 prot_G01689 [chloroplast] + 0.0144323 prot_P56761 [chloroplast] + 0.00342562 prot_P56779 [chloroplast] + 0.00150243 prot_P56781 [chloroplast] + 0.0025454 prot_P56782 [chloroplast] + 0.00239724 prot_P56790 [chloroplast] + 0.00163125 prot_P60129 [chloroplast] + 0.00139477 prot_P61839 [chloroplast] + 0.00161446 prot_P62095 [chloroplast] + 0.00152104 prot_P62100 [chloroplast] + 0.00138054 prot_P62109 [chloroplast] + 0.00172321 prot_P62113 [chloroplast] → O2, oxygen [chloroplast] + 4 H+, proton [thylakoidLumen] + 2 Plastoquinol-9 [chloroplast] | several | 1.10.3.9 | ATZin9_CG10200 and ATZin9_CG10320 and ATZin9_CG10330 and ATZin9_CG11200 and AtCg00070 and AtCg00080 and AtCg00220 and AtCg00270 and AtCg00300 and AtCg00550 and AtCg00560 and AtCg00570 and AtCg00580 and AtCg00690 and AtCg00700 and ATZin9_1G15510 and ATZin9_1G42340 and ATZin9_1G59980 and ATZin9_1G70640 and ATZin9_2G15290 and ATZin9_2G30920 and ATZin9_3G30300 and ATZin9_4G14790 and ATZin9_5G64690 | -
photosystem II | 2 H2O, water [chloroplast] + 4 H+, proton [chloroplast] + 4 Photon [chloroplast] + 2 Plastoquinone-9 [chloroplast] + 0.00585607 prot_G00178 [chloroplast] + 0.00847227 prot_G00239 [chloroplast] + 0.0043989 prot_G00309 [chloroplast] + 0.00851752 prot_G00338 [chloroplast] + 0.00354605 prot_G00453 [chloroplast] + 0.00411388 prot_G00557 [chloroplast] + 0.00334461 prot_G00950 [chloroplast] + 0.00747528 prot_G00967 [chloroplast] + 0.0106338 prot_G01351 [chloroplast] + 0.0033811 prot_G01628 [chloroplast] + 0.0170967 prot_G01652 [chloroplast] + 0.0118793 prot_G01653 [chloroplast] + 0.0254697 prot_G01688 [chloroplast] + 0.0144323 prot_P56761 [chloroplast] + 0.00342562 prot_P56779 [chloroplast] + 0.00150243 prot_P56781 [chloroplast] + 0.0025454 prot_P56782 [chloroplast] + 0.00239724 prot_P56790 [chloroplast] + 0.00163125 prot_P60129 [chloroplast] + 0.00139477 prot_P61839 [chloroplast] + 0.00161446 prot_P62095 [chloroplast] + 0.00152104 prot_P62100 [chloroplast] + 0.00138054 prot_P62109 [chloroplast] + 0.00172321 prot_P62113 [chloroplast] → O2, oxygen [chloroplast] + 4 H+, proton [thylakoidLumen] + 2 Plastoquinol-9 [chloroplast] | several | 1.10.3.9 | ATZin9_CG10040 and ATZin9_CG10200 and ATZin9_CG10870 and ATZin9_CG10930 and AtCg00070 and AtCg00080 and AtCg00220 and AtCg00270 and AtCg00300 and AtCg00550 and AtCg00560 and AtCg00570 and AtCg00580 and AtCg00690 and AtCg00700 and ATZin9_1G15510 and ATZin9_1G42340 and ATZin9_1G59980 and ATZin9_1G70640 and ATZin9_2G15290 and ATZin9_2G30920 and ATZin9_3G30300 and ATZin9_4G14790 and ATZin9_5G64690 | -
photosystem II | 2 H2O, water [chloroplast] + 4 H+, proton [chloroplast] + 4 Photon [chloroplast] + 2 Plastoquinone-9 [chloroplast] + 0.00585607 prot_G00178 [chloroplast] + 0.00847227 prot_G00239 [chloroplast] + 0.0043989 prot_G00309 [chloroplast] + 0.00851752 prot_G00338 [chloroplast] + 0.00354605 prot_G00453 [chloroplast] + 0.00411388 prot_G00557 [chloroplast] + 0.00334461 prot_G00950 [chloroplast] + 0.00747528 prot_G00967 [chloroplast] + 0.0106338 prot_G01351 [chloroplast] + 0.0118793 prot_G01653 [chloroplast] + 0.0170967 prot_G01663 [chloroplast] + 0.0033811 prot_G01681 [chloroplast] + 0.0254697 prot_G01688 [chloroplast] + 0.0144323 prot_P56761 [chloroplast] + 0.00342562 prot_P56779 [chloroplast] + 0.00150243 prot_P56781 [chloroplast] + 0.0025454 prot_P56782 [chloroplast] + 0.00239724 prot_P56790 [chloroplast] + 0.00163125 prot_P60129 [chloroplast] + 0.00139477 prot_P61839 [chloroplast] + 0.00161446 prot_P62095 [chloroplast] + 0.00152104 prot_P62100 [chloroplast] + 0.00138054 prot_P62109 [chloroplast] + 0.00172321 prot_P62113 [chloroplast] → O2, oxygen [chloroplast] + 4 H+, proton [thylakoidLumen] + 2 Plastoquinol-9 [chloroplast] | several | 1.10.3.9 | ATZin9_CG10040 and ATZin9_CG10200 and ATZin9_CG10860 and ATZin9_CG10940 and AtCg00070 and AtCg00080 and AtCg00220 and AtCg00270 and AtCg00300 and AtCg00550 and AtCg00560 and AtCg00570 and AtCg00580 and AtCg00690 and AtCg00700 and ATZin9_1G15510 and ATZin9_1G42340 and ATZin9_1G59980 and ATZin9_1G70640 and ATZin9_2G15290 and ATZin9_2G30920 and ATZin9_3G30300 and ATZin9_4G14790 and ATZin9_5G64690 | -
photosystem II | 2 H2O, water [chloroplast] + 4 H+, proton [chloroplast] + 4 Photon [chloroplast] + 2 Plastoquinone-9 [chloroplast] + 0.00585607 prot_G00178 [chloroplast] + 0.00847227 prot_G00239 [chloroplast] + 0.0043989 prot_G00309 [chloroplast] + 0.00851752 prot_G00338 [chloroplast] + 0.00354605 prot_G00453 [chloroplast] + 0.00411388 prot_G00557 [chloroplast] + 0.00334461 prot_G00950 [chloroplast] + 0.00747528 prot_G00967 [chloroplast] + 0.0106338 prot_G01351 [chloroplast] + 0.0118793 prot_G01598 [chloroplast] + 0.0033811 prot_G01624 [chloroplast] + 0.0170967 prot_G01663 [chloroplast] + 0.0254697 prot_G01688 [chloroplast] + 0.0144323 prot_P56761 [chloroplast] + 0.00342562 prot_P56779 [chloroplast] + 0.00150243 prot_P56781 [chloroplast] + 0.0025454 prot_P56782 [chloroplast] + 0.00239724 prot_P56790 [chloroplast] + 0.00163125 prot_P60129 [chloroplast] + 0.00139477 prot_P61839 [chloroplast] + 0.00161446 prot_P62095 [chloroplast] + 0.00152104 prot_P62100 [chloroplast] + 0.00138054 prot_P62109 [chloroplast] + 0.00172321 prot_P62113 [chloroplast] → O2, oxygen [chloroplast] + 4 H+, proton [thylakoidLumen] + 2 Plastoquinol-9 [chloroplast] | several | 1.10.3.9 | ATZin9_CG10140 and ATZin9_CG10200 and ATZin9_CG10800 and ATZin9_CG10860 and AtCg00070 and AtCg00080 and AtCg00220 and AtCg00270 and AtCg00300 and AtCg00550 and AtCg00560 and AtCg00570 and AtCg00580 and AtCg00690 and AtCg00700 and ATZin9_1G15510 and ATZin9_1G42340 and ATZin9_1G59980 and ATZin9_1G70640 and ATZin9_2G15290 and ATZin9_2G30920 and ATZin9_3G30300 and ATZin9_4G14790 and ATZin9_5G64690 | -
photosystem II | 2 H2O, water [chloroplast] + 4 H+, proton [chloroplast] + 4 Photon [chloroplast] + 2 Plastoquinone-9 [chloroplast] + 0.00585607 prot_G00178 [chloroplast] + 0.00847227 prot_G00239 [chloroplast] + 0.0043989 prot_G00309 [chloroplast] + 0.00851752 prot_G00338 [chloroplast] + 0.00354605 prot_G00453 [chloroplast] + 0.00411388 prot_G00557 [chloroplast] + 0.00334461 prot_G00950 [chloroplast] + 0.00747528 prot_G00967 [chloroplast] + 0.0106338 prot_G01351 [chloroplast] + 0.0118793 prot_G01598 [chloroplast] + 0.0033811 prot_G01628 [chloroplast] + 0.0170967 prot_G01684 [chloroplast] + 0.0254697 prot_G01688 [chloroplast] + 0.0144323 prot_P56761 [chloroplast] + 0.00342562 prot_P56779 [chloroplast] + 0.00150243 prot_P56781 [chloroplast] + 0.0025454 prot_P56782 [chloroplast] + 0.00239724 prot_P56790 [chloroplast] + 0.00163125 prot_P60129 [chloroplast] + 0.00139477 prot_P61839 [chloroplast] + 0.00161446 prot_P62095 [chloroplast] + 0.00152104 prot_P62100 [chloroplast] + 0.00138054 prot_P62109 [chloroplast] + 0.00172321 prot_P62113 [chloroplast] → O2, oxygen [chloroplast] + 4 H+, proton [thylakoidLumen] + 2 Plastoquinol-9 [chloroplast] | several | 1.10.3.9 | ATZin9_CG10140 and ATZin9_CG10200 and ATZin9_CG10790 and ATZin9_CG10870 and AtCg00070 and AtCg00080 and AtCg00220 and AtCg00270 and AtCg00300 and AtCg00550 and AtCg00560 and AtCg00570 and AtCg00580 and AtCg00690 and AtCg00700 and ATZin9_1G15510 and ATZin9_1G42340 and ATZin9_1G59980 and ATZin9_1G70640 and ATZin9_2G15290 and ATZin9_2G30920 and ATZin9_3G30300 and ATZin9_4G14790 and ATZin9_5G64690 | -
photosystem II | 2 H2O, water [chloroplast] + 4 H+, proton [chloroplast] + 4 Photon [chloroplast] + 2 Plastoquinone-9 [chloroplast] + 0.00585607 prot_G00178 [chloroplast] + 0.00847227 prot_G00239 [chloroplast] + 0.0043989 prot_G00309 [chloroplast] + 0.00851752 prot_G00338 [chloroplast] + 0.00354605 prot_G00453 [chloroplast] + 0.00411388 prot_G00557 [chloroplast] + 0.00334461 prot_G00950 [chloroplast] + 0.00721216 prot_G01160 [chloroplast] + 0.0106338 prot_G01351 [chloroplast] + 0.0170967 prot_G01575 [chloroplast] + 0.0230915 prot_G01582 [chloroplast] + 0.0118793 prot_G01629 [chloroplast] + 0.0033811 prot_G01681 [chloroplast] + 0.0144323 prot_P56761 [chloroplast] + 0.00342562 prot_P56779 [chloroplast] + 0.00150243 prot_P56781 [chloroplast] + 0.0025454 prot_P56782 [chloroplast] + 0.00239724 prot_P56790 [chloroplast] + 0.00163125 prot_P60129 [chloroplast] + 0.00139477 prot_P61839 [chloroplast] + 0.00161446 prot_P62095 [chloroplast] + 0.00152104 prot_P62100 [chloroplast] + 0.00138054 prot_P62109 [chloroplast] + 0.00172321 prot_P62113 [chloroplast] → O2, oxygen [chloroplast] + 4 H+, proton [thylakoidLumen] + 2 Plastoquinol-9 [chloroplast] | several | 1.10.3.9 | ATZin9_CG10440 and ATZin9_CG10540 and ATZin9_CG10940 and ATZin9_CG11140 and AtCg00070 and AtCg00080 and AtCg00220 and AtCg00270 and AtCg00300 and AtCg00550 and AtCg00560 and AtCg00570 and AtCg00580 and AtCg00690 and AtCg00700 and ATZin9_1G15510 and ATZin9_1G42340 and ATZin9_1G59980 and ATZin9_1G70640 and ATZin9_2G15290 and ATZin9_2G30920 and ATZin9_3G30300 and ATZin9_4G28790 and ATZin9_5G64690 | -
photosystem II | 2 H2O, water [chloroplast] + 4 H+, proton [chloroplast] + 4 Photon [chloroplast] + 2 Plastoquinone-9 [chloroplast] + 0.00585607 prot_G00178 [chloroplast] + 0.00847227 prot_G00239 [chloroplast] + 0.0043989 prot_G00309 [chloroplast] + 0.00851752 prot_G00338 [chloroplast] + 0.00354605 prot_G00453 [chloroplast] + 0.00411388 prot_G00557 [chloroplast] + 0.00334461 prot_G00950 [chloroplast] + 0.00747528 prot_G00967 [chloroplast] + 0.0106338 prot_G01351 [chloroplast] + 0.0118793 prot_G01629 [chloroplast] + 0.0033811 prot_G01668 [chloroplast] + 0.0254697 prot_G01688 [chloroplast] + 0.0170967 prot_G01689 [chloroplast] + 0.0144323 prot_P56761 [chloroplast] + 0.00342562 prot_P56779 [chloroplast] + 0.00150243 prot_P56781 [chloroplast] + 0.0025454 prot_P56782 [chloroplast] + 0.00239724 prot_P56790 [chloroplast] + 0.00163125 prot_P60129 [chloroplast] + 0.00139477 prot_P61839 [chloroplast] + 0.00161446 prot_P62095 [chloroplast] + 0.00152104 prot_P62100 [chloroplast] + 0.00138054 prot_P62109 [chloroplast] + 0.00172321 prot_P62113 [chloroplast] → O2, oxygen [chloroplast] + 4 H+, proton [thylakoidLumen] + 2 Plastoquinol-9 [chloroplast] | several | 1.10.3.9 | ATZin9_CG10200 and ATZin9_CG10320 and ATZin9_CG10330 and ATZin9_CG11140 and AtCg00070 and AtCg00080 and AtCg00220 and AtCg00270 and AtCg00300 and AtCg00550 and AtCg00560 and AtCg00570 and AtCg00580 and AtCg00690 and AtCg00700 and ATZin9_1G15510 and ATZin9_1G42340 and ATZin9_1G59980 and ATZin9_1G70640 and ATZin9_2G15290 and ATZin9_2G30920 and ATZin9_3G30300 and ATZin9_4G14790 and ATZin9_5G64690 | -
photosystem II | 2 H2O, water [chloroplast] + 4 H+, proton [chloroplast] + 4 Photon [chloroplast] + 2 Plastoquinone-9 [chloroplast] + 0.00585607 prot_G00178 [chloroplast] + 0.00847227 prot_G00239 [chloroplast] + 0.0043989 prot_G00309 [chloroplast] + 0.00851752 prot_G00338 [chloroplast] + 0.00354605 prot_G00453 [chloroplast] + 0.00411388 prot_G00557 [chloroplast] + 0.00334461 prot_G00950 [chloroplast] + 0.00747528 prot_G00967 [chloroplast] + 0.0106338 prot_G01351 [chloroplast] + 0.0230915 prot_G01582 [chloroplast] + 0.0118793 prot_G01598 [chloroplast] + 0.0170967 prot_G01663 [chloroplast] + 0.0033811 prot_G01680 [chloroplast] + 0.0144323 prot_P56761 [chloroplast] + 0.00342562 prot_P56779 [chloroplast] + 0.00150243 prot_P56781 [chloroplast] + 0.0025454 prot_P56782 [chloroplast] + 0.00239724 prot_P56790 [chloroplast] + 0.00163125 prot_P60129 [chloroplast] + 0.00139477 prot_P61839 [chloroplast] + 0.00161446 prot_P62095 [chloroplast] + 0.00152104 prot_P62100 [chloroplast] + 0.00138054 prot_P62109 [chloroplast] + 0.00172321 prot_P62113 [chloroplast] → O2, oxygen [chloroplast] + 4 H+, proton [thylakoidLumen] + 2 Plastoquinol-9 [chloroplast] | several | 1.10.3.9 | ATZin9_CG10140 and ATZin9_CG10440 and ATZin9_CG10550 and ATZin9_CG10860 and AtCg00070 and AtCg00080 and AtCg00220 and AtCg00270 and AtCg00300 and AtCg00550 and AtCg00560 and AtCg00570 and AtCg00580 and AtCg00690 and AtCg00700 and ATZin9_1G15510 and ATZin9_1G42340 and ATZin9_1G59980 and ATZin9_1G70640 and ATZin9_2G15290 and ATZin9_2G30920 and ATZin9_3G30300 and ATZin9_4G14790 and ATZin9_5G64690 | -
photosystem II | 2 H2O, water [chloroplast] + 4 H+, proton [chloroplast] + 4 Photon [chloroplast] + 2 Plastoquinone-9 [chloroplast] + 0.00585607 prot_G00178 [chloroplast] + 0.00847227 prot_G00239 [chloroplast] + 0.0043989 prot_G00309 [chloroplast] + 0.00851752 prot_G00338 [chloroplast] + 0.00354605 prot_G00453 [chloroplast] + 0.00411388 prot_G00557 [chloroplast] + 0.00334461 prot_G00950 [chloroplast] + 0.00747528 prot_G00967 [chloroplast] + 0.0106338 prot_G01351 [chloroplast] + 0.0170967 prot_G01575 [chloroplast] + 0.0230915 prot_G01582 [chloroplast] + 0.0118793 prot_G01598 [chloroplast] + 0.0033811 prot_G01628 [chloroplast] + 0.0144323 prot_P56761 [chloroplast] + 0.00342562 prot_P56779 [chloroplast] + 0.00150243 prot_P56781 [chloroplast] + 0.0025454 prot_P56782 [chloroplast] + 0.00239724 prot_P56790 [chloroplast] + 0.00163125 prot_P60129 [chloroplast] + 0.00139477 prot_P61839 [chloroplast] + 0.00161446 prot_P62095 [chloroplast] + 0.00152104 prot_P62100 [chloroplast] + 0.00138054 prot_P62109 [chloroplast] + 0.00172321 prot_P62113 [chloroplast] → O2, oxygen [chloroplast] + 4 H+, proton [thylakoidLumen] + 2 Plastoquinol-9 [chloroplast] | several | 1.10.3.9 | ATZin9_CG10140 and ATZin9_CG10440 and ATZin9_CG10540 and ATZin9_CG10870 and AtCg00070 and AtCg00080 and AtCg00220 and AtCg00270 and AtCg00300 and AtCg00550 and AtCg00560 and AtCg00570 and AtCg00580 and AtCg00690 and AtCg00700 and ATZin9_1G15510 and ATZin9_1G42340 and ATZin9_1G59980 and ATZin9_1G70640 and ATZin9_2G15290 and ATZin9_2G30920 and ATZin9_3G30300 and ATZin9_4G14790 and ATZin9_5G64690 | -
photosystem II | 2 H2O, water [chloroplast] + 4 H+, proton [chloroplast] + 4 Photon [chloroplast] + 2 Plastoquinone-9 [chloroplast] + 0.00585607 prot_G00178 [chloroplast] + 0.00847227 prot_G00239 [chloroplast] + 0.0043989 prot_G00309 [chloroplast] + 0.00851752 prot_G00338 [chloroplast] + 0.00354605 prot_G00453 [chloroplast] + 0.00411388 prot_G00557 [chloroplast] + 0.00334461 prot_G00950 [chloroplast] + 0.00747528 prot_G00967 [chloroplast] + 0.0106338 prot_G01351 [chloroplast] + 0.0033811 prot_G01628 [chloroplast] + 0.0118793 prot_G01653 [chloroplast] + 0.0170967 prot_G01663 [chloroplast] + 0.0254697 prot_G01688 [chloroplast] + 0.0144323 prot_P56761 [chloroplast] + 0.00342562 prot_P56779 [chloroplast] + 0.00150243 prot_P56781 [chloroplast] + 0.0025454 prot_P56782 [chloroplast] + 0.00239724 prot_P56790 [chloroplast] + 0.00163125 prot_P60129 [chloroplast] + 0.00139477 prot_P61839 [chloroplast] + 0.00161446 prot_P62095 [chloroplast] + 0.00152104 prot_P62100 [chloroplast] + 0.00138054 prot_P62109 [chloroplast] + 0.00172321 prot_P62113 [chloroplast] → O2, oxygen [chloroplast] + 4 H+, proton [thylakoidLumen] + 2 Plastoquinol-9 [chloroplast] | several | 1.10.3.9 | ATZin9_CG10040 and ATZin9_CG10200 and ATZin9_CG10860 and ATZin9_CG10870 and AtCg00070 and AtCg00080 and AtCg00220 and AtCg00270 and AtCg00300 and AtCg00550 and AtCg00560 and AtCg00570 and AtCg00580 and AtCg00690 and AtCg00700 and ATZin9_1G15510 and ATZin9_1G42340 and ATZin9_1G59980 and ATZin9_1G70640 and ATZin9_2G15290 and ATZin9_2G30920 and ATZin9_3G30300 and ATZin9_4G14790 and ATZin9_5G64690 | -
photosystem II | 2 H2O, water [chloroplast] + 4 H+, proton [chloroplast] + 4 Photon [chloroplast] + 2 Plastoquinone-9 [chloroplast] + 0.00585607 prot_G00178 [chloroplast] + 0.00847227 prot_G00239 [chloroplast] + 0.0043989 prot_G00309 [chloroplast] + 0.00851752 prot_G00338 [chloroplast] + 0.00354605 prot_G00453 [chloroplast] + 0.00411388 prot_G00557 [chloroplast] + 0.00334461 prot_G00950 [chloroplast] + 0.00747528 prot_G00967 [chloroplast] + 0.0106338 prot_G01351 [chloroplast] + 0.0033811 prot_G01624 [chloroplast] + 0.0170967 prot_G01652 [chloroplast] + 0.0118793 prot_G01653 [chloroplast] + 0.0254697 prot_G01688 [chloroplast] + 0.0144323 prot_P56761 [chloroplast] + 0.00342562 prot_P56779 [chloroplast] + 0.00150243 prot_P56781 [chloroplast] + 0.0025454 prot_P56782 [chloroplast] + 0.00239724 prot_P56790 [chloroplast] + 0.00163125 prot_P60129 [chloroplast] + 0.00139477 prot_P61839 [chloroplast] + 0.00161446 prot_P62095 [chloroplast] + 0.00152104 prot_P62100 [chloroplast] + 0.00138054 prot_P62109 [chloroplast] + 0.00172321 prot_P62113 [chloroplast] → O2, oxygen [chloroplast] + 4 H+, proton [thylakoidLumen] + 2 Plastoquinol-9 [chloroplast] | several | 1.10.3.9 | ATZin9_CG10040 and ATZin9_CG10200 and ATZin9_CG10800 and ATZin9_CG10930 and AtCg00070 and AtCg00080 and AtCg00220 and AtCg00270 and AtCg00300 and AtCg00550 and AtCg00560 and AtCg00570 and AtCg00580 and AtCg00690 and AtCg00700 and ATZin9_1G15510 and ATZin9_1G42340 and ATZin9_1G59980 and ATZin9_1G70640 and ATZin9_2G15290 and ATZin9_2G30920 and ATZin9_3G30300 and ATZin9_4G14790 and ATZin9_5G64690 | -
photosystem II | 2 H2O, water [chloroplast] + 4 H+, proton [chloroplast] + 4 Photon [chloroplast] + 2 Plastoquinone-9 [chloroplast] + 0.00585607 prot_G00178 [chloroplast] + 0.00847227 prot_G00239 [chloroplast] + 0.0043989 prot_G00309 [chloroplast] + 0.00851752 prot_G00338 [chloroplast] + 0.00354605 prot_G00453 [chloroplast] + 0.00411388 prot_G00557 [chloroplast] + 0.00334461 prot_G00950 [chloroplast] + 0.00747528 prot_G00967 [chloroplast] + 0.0106338 prot_G01351 [chloroplast] + 0.0118793 prot_G01653 [chloroplast] + 0.0033811 prot_G01681 [chloroplast] + 0.0170967 prot_G01684 [chloroplast] + 0.0254697 prot_G01688 [chloroplast] + 0.0144323 prot_P56761 [chloroplast] + 0.00342562 prot_P56779 [chloroplast] + 0.00150243 prot_P56781 [chloroplast] + 0.0025454 prot_P56782 [chloroplast] + 0.00239724 prot_P56790 [chloroplast] + 0.00163125 prot_P60129 [chloroplast] + 0.00139477 prot_P61839 [chloroplast] + 0.00161446 prot_P62095 [chloroplast] + 0.00152104 prot_P62100 [chloroplast] + 0.00138054 prot_P62109 [chloroplast] + 0.00172321 prot_P62113 [chloroplast] → O2, oxygen [chloroplast] + 4 H+, proton [thylakoidLumen] + 2 Plastoquinol-9 [chloroplast] | several | 1.10.3.9 | ATZin9_CG10040 and ATZin9_CG10200 and ATZin9_CG10790 and ATZin9_CG10940 and AtCg00070 and AtCg00080 and AtCg00220 and AtCg00270 and AtCg00300 and AtCg00550 and AtCg00560 and AtCg00570 and AtCg00580 and AtCg00690 and AtCg00700 and ATZin9_1G15510 and ATZin9_1G42340 and ATZin9_1G59980 and ATZin9_1G70640 and ATZin9_2G15290 and ATZin9_2G30920 and ATZin9_3G30300 and ATZin9_4G14790 and ATZin9_5G64690 | -
photosystem II | 2 H2O, water [chloroplast] + 4 H+, proton [chloroplast] + 4 Photon [chloroplast] + 2 Plastoquinone-9 [chloroplast] + 0.00585607 prot_G00178 [chloroplast] + 0.00847227 prot_G00239 [chloroplast] + 0.0043989 prot_G00309 [chloroplast] + 0.00851752 prot_G00338 [chloroplast] + 0.00354605 prot_G00453 [chloroplast] + 0.00411388 prot_G00557 [chloroplast] + 0.00334461 prot_G00950 [chloroplast] + 0.00747528 prot_G00967 [chloroplast] + 0.0106338 prot_G01351 [chloroplast] + 0.0230915 prot_G01582 [chloroplast] + 0.0170967 prot_G01652 [chloroplast] + 0.0118793 prot_G01653 [chloroplast] + 0.0033811 prot_G01680 [chloroplast] + 0.0144323 prot_P56761 [chloroplast] + 0.00342562 prot_P56779 [chloroplast] + 0.00150243 prot_P56781 [chloroplast] + 0.0025454 prot_P56782 [chloroplast] + 0.00239724 prot_P56790 [chloroplast] + 0.00163125 prot_P60129 [chloroplast] + 0.00139477 prot_P61839 [chloroplast] + 0.00161446 prot_P62095 [chloroplast] + 0.00152104 prot_P62100 [chloroplast] + 0.00138054 prot_P62109 [chloroplast] + 0.00172321 prot_P62113 [chloroplast] → O2, oxygen [chloroplast] + 4 H+, proton [thylakoidLumen] + 2 Plastoquinol-9 [chloroplast] | several | 1.10.3.9 | ATZin9_CG10040 and ATZin9_CG10440 and ATZin9_CG10550 and ATZin9_CG10930 and AtCg00070 and AtCg00080 and AtCg00220 and AtCg00270 and AtCg00300 and AtCg00550 and AtCg00560 and AtCg00570 and AtCg00580 and AtCg00690 and AtCg00700 and ATZin9_1G15510 and ATZin9_1G42340 and ATZin9_1G59980 and ATZin9_1G70640 and ATZin9_2G15290 and ATZin9_2G30920 and ATZin9_3G30300 and ATZin9_4G14790 and ATZin9_5G64690 | -
photosystem II | 2 H2O, water [chloroplast] + 4 H+, proton [chloroplast] + 4 Photon [chloroplast] + 2 Plastoquinone-9 [chloroplast] + 0.00585607 prot_G00178 [chloroplast] + 0.00847227 prot_G00239 [chloroplast] + 0.0043989 prot_G00309 [chloroplast] + 0.00851752 prot_G00338 [chloroplast] + 0.00354605 prot_G00453 [chloroplast] + 0.00411388 prot_G00557 [chloroplast] + 0.00334461 prot_G00950 [chloroplast] + 0.00747528 prot_G00967 [chloroplast] + 0.0106338 prot_G01351 [chloroplast] + 0.0170967 prot_G01575 [chloroplast] + 0.0230915 prot_G01582 [chloroplast] + 0.0118793 prot_G01653 [chloroplast] + 0.0033811 prot_G01681 [chloroplast] + 0.0144323 prot_P56761 [chloroplast] + 0.00342562 prot_P56779 [chloroplast] + 0.00150243 prot_P56781 [chloroplast] + 0.0025454 prot_P56782 [chloroplast] + 0.00239724 prot_P56790 [chloroplast] + 0.00163125 prot_P60129 [chloroplast] + 0.00139477 prot_P61839 [chloroplast] + 0.00161446 prot_P62095 [chloroplast] + 0.00152104 prot_P62100 [chloroplast] + 0.00138054 prot_P62109 [chloroplast] + 0.00172321 prot_P62113 [chloroplast] → O2, oxygen [chloroplast] + 4 H+, proton [thylakoidLumen] + 2 Plastoquinol-9 [chloroplast] | several | 1.10.3.9 | ATZin9_CG10040 and ATZin9_CG10440 and ATZin9_CG10540 and ATZin9_CG10940 and AtCg00070 and AtCg00080 and AtCg00220 and AtCg00270 and AtCg00300 and AtCg00550 and AtCg00560 and AtCg00570 and AtCg00580 and AtCg00690 and AtCg00700 and ATZin9_1G15510 and ATZin9_1G42340 and ATZin9_1G59980 and ATZin9_1G70640 and ATZin9_2G15290 and ATZin9_2G30920 and ATZin9_3G30300 and ATZin9_4G14790 and ATZin9_5G64690 | -